892 (emmaatlls/git_repository_emma): Alternate Carbon, Ascorbate and Aldarate Metabolism
Organism: an organism or community that the file does not name
4 reactions and 2 genes.
The model file names no subsystems; reactions are grouped by the subsystem or pathway that their identifiers have in BiGG, VMH, KEGG or MetaCyc, so a group may be only a fragment of its pathway.

reaction | equation | compartment | EC | gene rule | PMID
5DH4DGLCD: 5 dehydro 4 deoxyglucarate dehydratase   decarboxylating | 5-Dehydro-4-deoxy-D-glucarate + H+ => 2 5 Dioxopentanoate + CO2 + H2O | cytosol | - | OIDAAP_00970 | -
DOPDH: Ketoglutarate semialdehyde dehydrogenase | 2 5 Dioxopentanoate + H2O + NADP+ <=> 2-Oxoglutarate + 2 H+ + NADPH | cytosol | - | - | -
GALURDH: Galacturonate dehydrogenase | D-Galacturonate + H2O + NAD+ <=> D-Galactarate + 2 H+ + NADH | cytosol | - | OIDAAP_01495 | -
GLCURDH: Glucoronate dehydrogenase | D-Glucuronate + H2O + NAD+ <=> D-Glucarate + 2 H+ + NADH | cytosol | - | OIDAAP_01495 | -

Genes: OIDAAP_00970, OIDAAP_01495